One subsystem of SRR9205538.asm1 (Gibbons-Lab/2021_microbiome_course_data), a genome-scale metabolic model of an organism or community that the file does not name: 3 reactions and 2 genes.
The model file names no subsystems; reactions are grouped by the subsystem or pathway that their identifiers have in BiGG, VMH, KEGG or MetaCyc, so a group may be only a fragment of its pathway.

1. Acetolactate synthase (step 2)
   2-(alpha-Hydroxyethyl)thiamine diphosphate + Pyruvate → (S)-2-Acetolactate + Thiamine diphosphate  (cytosol)
   Genes: k141_47_30

2. Ketol-acid reductoisomerase
   (S)-2-Aceto-2-hydroxybutanoate → (R)-3-Hydroxy-3-methyl-2-oxopentanoate  (cytosol)
   Genes: k141_47_28

3. Ketol-acid reductoisomerase, (R)-2,3-Dihydroxy-3-methylpentanoate forming
   (R)-3-Hydroxy-3-methyl-2-oxopentanoate + H+ + NADPH → (R)-2,3-Dihydroxy-3-methylpentanoate + NADP+  (cytosol)
   Genes: k141_47_28

Genes: k141_47_30, k141_47_28

Subsystem: Amino acid metabolism: Valine, Leucine and Isoleucine biosynthesis